Organism: Klebsiella pneumoniae subsp. pneumoniae NTUH-K2044
Category: Metabolite Pathway / Metabolic
Propagated by homology from SMP0653502

## Description
The metabolism of 1-Acyl-sn-glycero-3-phosphoethanolamine compounds represents a tightly coordinated sequence of biosynthetic and degradative processes that connect lipid metabolism with central carbon pathways such as glycolysis. The pathway typically begins with the formation of glycerol 3-phosphate, generated through the NADPH-dependent reduction of dihydroxyacetone phosphate (DHAP) by glycerol-3-phosphate dehydrogenase, linking the lipid pathway to glycolytic intermediates. This glycerol 3-phosphate then serves as a foundational scaffold for phospholipid biosynthesis. In the first acylation step, glycerol-3-phosphate acyltransferase transfers an acyl group from a corresponding acyl-CoA (such as lauroyl-, myristoyl-, or palmitoyl-CoA) to the sn-1 position, producing a lysophosphatidic acid (LysoPA) species. A second acyl chain, typically unsaturated, is added at the sn-2 position by 1-acylglycerol-3-phosphate O-acyltransferase, forming a fully acylated phosphatidic acid (PA). This PA is then activated by CDP-diglyceride synthetase using cytidine triphosphate (CTP) to yield CDP-diacylglycerol (CDP-DG), a key intermediate in the biosynthesis of phospholipids. Through the action of phosphatidylserine synthase, L-serine is incorporated to form phosphatidylserine (PS), which is subsequently decarboxylated by phosphatidylserine decarboxylase to produce phosphatidylethanolamine (PE). This PE can then undergo N-acylation of its ethanolamine headgroup, catalyzed by phospholipase A1, which transfers an additional acyl group (often saturated) from an acyl-CoA to form 1-Acyl-sn-glycero-3-phosphoethanolamine (N-acyl-PE). At this point, the N-acyl-PE molecule may function as a membrane-associated signaling or structural lipid. However, it can also be routed back into central metabolism. Glycerophosphoryl diester phosphodiesterase hydrolyzes the compound to yield 1-acyl-sn-glycerol 3-phosphate, ethanolamine, and a proton. The liberated ethanolamine is further catabolized by ethanolamine ammonia-lyase, which converts it into acetaldehyde and ammonia. Acetaldehyde is then oxidized by acetaldehyde dehydrogenase in the presence of NAD⁺ and Coenzyme A to form acetyl-CoA, a core metabolic intermediate that feeds directly into the TCA cycle or glycolysis via the acetyl-CoA.

Pathway: 1-Acyl-sn-glycero-3-phosphoglycerol (N-C16:0) metabolism (SMP0710650)